test_model (kaist-sbml/gem): Purine and Pyrimidine Biosynthesis
Organism: Salmonella enterica subsp. enterica serovar Typhimurium str. LT2
25 reactions and 23 genes.

1. phosphoribosylaminoimidazole carboxylase mutase rxn, EC 5.4.99.18
   5-amino-1-5-phospho-D-ribosyl-imidazole-4-carboxylate <=> 5-phosphoribosyl-5-carboxyaminoimidazole  (cytoplasm)
   Genes: purE

2. aspartate carbamoyltransferase, EC 2.1.3.2
   Carbamoyl-phosphate + L-Aspartate => H + N-Carbamoyl-L-aspartate + Phosphate  (cytoplasm)
   Genes: pyrI and pyrB

3. dihydroorotase, EC 3.5.2.3
   H2O + S-Dihydroorotate <=> H + N-Carbamoyl-L-aspartate  (cytoplasm)
   Genes: pyrC

4. CTP synthase glutamine, EC 6.3.4.2
   L-Glutamine + H2O + UTP + ATP => ADP + CTP + 2 H + Phosphate + L-Glutamate  (cytoplasm)
   Genes: pyrG

5. dihydoorotic acid dehydrogenase quinone8
   Ubiquinone-8 + S-Dihydroorotate => Orotate + Ubiquinol-8  (cytoplasm)
   Genes: pyrD

6. orotate phosphoribosyltransferase, EC 2.4.2.10
   Diphosphate + Orotidine-5-phosphate <=> Orotate + 5-Phospho-alpha-D-ribose-1-diphosphate  (cytoplasm)
   Genes: pyrE

7. glutamine phosphoribosyldiphosphate amidotransferase, EC 2.4.2.14
   L-Glutamine + H2O + 5-Phospho-alpha-D-ribose-1-diphosphate => Diphosphate + 5-Phospho-beta-D-ribosylamine + L-Glutamate  (cytoplasm)
   Genes: purF

8. phosphoribosylglycinamide synthase, EC 6.3.4.13
   5-Phospho-beta-D-ribosylamine + ATP + Glycine <=> ADP + H + Phosphate + N1-5-Phospho-D-ribosyl-glycinamide  (cytoplasm)
   Genes: purD

9. phosphoribosylglycinamide formyltransferase, EC 2.1.2.2
   10-Formyltetrahydrofolate + N1-5-Phospho-D-ribosyl-glycinamide <=> H + N2-Formyl-N1-5-phospho-D-ribosyl-glycinamide + 5-6-7-8-Tetrahydrofolate  (cytoplasm)
   Genes: purN

10. phosphoribosylformylglycinamidine synthase, EC 6.3.5.3
   N2-Formyl-N1-5-phospho-D-ribosyl-glycinamide + ATP + H2O + L-Glutamine => ADP + 2-Formamido-N1-5-phospho-D-ribosyl-acetamidine + Phosphate + L-Glutamate + H  (cytoplasm)
   Genes: purG

11. phosphoribosylaminoimidazole synthase, EC 6.3.3.1
   ATP + 2-Formamido-N1-5-phospho-D-ribosyl-acetamidine => ADP + 5-amino-1-5-phospho-D-ribosyl-imidazole + Phosphate + 2 H  (cytoplasm)
   Genes: purM

12. phosphoribosylaminoimidazole carboxylase, EC 6.3.4.18
   Bicarbonate + 5-amino-1-5-phospho-D-ribosyl-imidazole + ATP => ADP + H + Phosphate + 5-phosphoribosyl-5-carboxyaminoimidazole  (cytoplasm)
   Genes: purK

13. phosphoribosylaminoimidazolecarboxamide formyltransferase, EC 2.1.2.3
   5-Amino-1-5-Phospho-D-ribosyl-imidazole-4-carboxamide + 10-Formyltetrahydrofolate <=> 5-6-7-8-Tetrahydrofolate + 5-Formamido-1-5-phospho-D-ribosyl-imidazole-4-carboxamide  (cytoplasm)
   Genes: purH

14. IMP cyclohydrolase, EC 2.1.2.3, 3.5.4.10
   IMP + H2O <=> 5-Formamido-1-5-phospho-D-ribosyl-imidazole-4-carboxamide  (cytoplasm)
   Genes: purH

15. GAR transformylase T, EC 2.1.2, 2.1.2.-
   Formate + ATP + N1-5-Phospho-D-ribosyl-glycinamide => N2-Formyl-N1-5-phospho-D-ribosyl-glycinamide + ADP + H + Phosphate  (cytoplasm)
   Genes: purT

16. dihydroorotic acid menaquinone 8
   Menaquinone-8 + S-Dihydroorotate => Orotate + Menaquinol-8  (cytoplasm)
   Genes: pyrD

17. orotidine 5 phosphate decarboxylase, EC 4.1.1.23
   H + Orotidine-5-phosphate => UMP + CO2  (cytoplasm)
   Genes: pyrF

18. phosphoribosylaminoimidazolesuccinocarboxamide synthase, EC 6.3.2.6
   5-amino-1-5-phospho-D-ribosyl-imidazole-4-carboxylate + ATP + L-Aspartate => ADP + H + Phosphate + S-2-5-Amino-1-5-phospho-D-ribosyl-imidazole-4-carboxamidosuccinate  (cytoplasm)
   Genes: purC

19. adenylosuccinate lyase, EC 4.3.2.2
   S-2-5-Amino-1-5-phospho-D-ribosyl-imidazole-4-carboxamidosuccinate <=> 5-Amino-1-5-Phospho-D-ribosyl-imidazole-4-carboxamide + Fumarate  (cytoplasm)
   Genes: purB

20. adenylsuccinate lyase, EC 4.3.2.2
   N6-1-2-Dicarboxyethyl-AMP <=> AMP + Fumarate  (cytoplasm)
   Genes: purB

21. Aminoimidazole riboside kinase
   ATP + Aminoimidazole-riboside => ADP + H + 5-amino-1-5-phospho-D-ribosyl-imidazole  (cytoplasm)
   Genes: STM4066

22. adenylosuccinate synthase, EC 6.3.4.4
   L-Aspartate + GTP + IMP => N6-1-2-Dicarboxyethyl-AMP + Phosphate + GDP + 2 H  (cytoplasm)
   Genes: purA

23. GMP reductase, EC 1.7.1.7
   GMP + 2 H + Nicotinamide-adenine-dinucleotide-phosphate--reduced => Ammonium + IMP + Nicotinamide-adenine-dinucleotide-phosphate  (cytoplasm)
   Genes: guaC

24. IMP dehydrogenase, EC 1.1.1.205
   Nicotinamide-adenine-dinucleotide + H2O + IMP => H + Xanthosine-5-phosphate + Nicotinamide-adenine-dinucleotide--reduced  (cytoplasm)
   Genes: guaB

25. GMP synthase, EC 6.3.5.2
   L-Glutamine + H2O + ATP + Xanthosine-5-phosphate => Diphosphate + GMP + AMP + L-Glutamate + 2 H  (cytoplasm)
   Genes: guaA

Genes: purB, purA, purH, purK, purE, pyrI, pyrB, pyrG, pyrD, pyrC, purN, purT, purF, guaC, guaA, guaB, pyrF, pyrE, purD, purM, purC, purG, STM4066